One subsystem of AGORA2 Lachnoclostridium nov ERR2221159, a genome-scale metabolic model of Lachnoclostridium nov ERR2221159, version 2.01: 3 reactions and 2 genes.
Reactions are grouped by the subsystem they have in other AGORA2 strains.

1. Guanine Phosphoribosyltransferase, EC 2.4.2.22, 2.4.2.7, 2.4.2.8
   Guanine + 5-Phospho-alpha-D-ribose 1-diphosphate => GMP + Diphosphate  (cytoplasm)
   Genes: ERR2221159.contigs.RAST.CDS.4597

2. Hypoxanthine Phosphoribosyltransferase (Hypoxanthine), EC 2.4.2.8
   Hypoxanthine + 5-Phospho-alpha-D-ribose 1-diphosphate => IMP + Diphosphate  (cytoplasm)
   Genes: ERR2221159.contigs.RAST.CDS.4597

3. uracil phosphoribosyltransferase, EC 2.4.2.9
   5-Phospho-alpha-D-ribose 1-diphosphate + uracil => Diphosphate + UMP  (cytoplasm)
   Genes: unknown gene and ERR2221159.contigs.RAST.CDS.2381

Subsystem: Nucleotide salvage pathway